One subsystem of AGORA 1.03 Fusobacterium varium ATCC 27725, a genome-scale metabolic model of Fusobacterium varium ATCC 27725: 18 reactions and 16 genes.

1. 3-aminobutyryl-CoA ammonia-lyase
   L-3-Aminobutyryl-CoA + proton => crotonoyl-CoA(4-) + Ammonium  (cytosol)

2. Acetyl-L,L-diaminopimelate aminotransferase
   2-Oxoglutarate + N6-Acetyl-LL-2,6-diaminoheptanedioate <=> N Acetyl L 2 amino 6 oxopimelate + L-glutamate(1-)  (cytosol)

3. 5-aminopentanoate:2-oxoglutarate aminotransferase, EC 2.6.1.48
   5-Aminopentanoate + 2-Oxoglutarate <=> L-glutamate(1-) + 5-Oxopentanoate  (cytosol)

4. glutarate-semialdehyde:NAD+ oxidoreductase, EC 1.2.1.20
   Water + Nicotinamide adenine dinucleotide + 5-Oxopentanoate <=> Glutarate + 2 proton + Nicotinamide adenine dinucleotide - reduced  (cytosol)

5. glutaryl-CoA synthetase, EC 6.2.1.6
   ATP + Coenzyme A + Glutarate => ADP + glutaryl-CoA(5-) + hydrogenphosphate  (cytosol)

6. 6-Amino-2-oxohexanoate cyclation
   6-amino-2-oxohexanoic acid <=> 1-piperideine-2-carboxylate + Water  (cytosol)

7. N-acetyl-L,L-diaminopimelate deacetylase irreversible
   Water + N6-Acetyl-LL-2,6-diaminoheptanedioate => LL-2,6-Diaminoheptanedioate + acetate  (cytosol)
   Genes: 469618.3.peg.1103 or 469618.3.peg.1395 or 469618.3.peg.1478 or 469618.3.peg.235 or 469618.3.peg.2495 or 469618.3.peg.2636 or 469618.3.peg.2957

8. diaminopimelate epimerase, EC 5.1.1.7
   LL-2,6-Diaminoheptanedioate <=> meso-2,6-Diaminoheptanedioate  (cytosol)
   Genes: 469618.3.peg.1101

9. diaminopimelate decarboxylase, EC 4.1.1.20
   meso-2,6-Diaminoheptanedioate + proton => carbon dioxide + L-lysinium(1+)  (cytosol)
   Genes: 469618.3.peg.1104

10. Lysine 2,3-aminomutase (EC 5.4.3.2)
   L-lysinium(1+) <=> (3S)-3,6-Diaminohexanoate  (cytosol)
   Genes: 469618.3.peg.846

11. (3S)-3,6-Diaminohexanoate 5,6-aminomutase
   (3S)-3,6-Diaminohexanoate <=> (3S,5S)-3,5-Diaminocaproate  (cytosol)
   Genes: 469618.3.peg.842 and 469618.3.peg.843

12. L-3,5-diaminohexanoate dehydrogenase
   (3S,5S)-3,5-Diaminocaproate + Water + Nicotinamide adenine dinucleotide <=> 3-keto-5-aminohexanoate + 2 proton + Nicotinamide adenine dinucleotide - reduced + Ammonium  (cytosol)

13. lysine decarboxylase, EC 4.1.1.18
   proton + L-lysinium(1+) => 1,5-Diaminopentane + carbon dioxide  (cytosol)
   Genes: 469618.3.peg.1468

14. Cadaverine aminotranferase
   1,5-Diaminopentane + 2-Oxoglutarate => L-glutamate(1-) + Water + proton + Piperideine  (cytosol)

15. Piperideine dehydrogenase, EC 1.5.1
   2 Water + Nicotinamide adenine dinucleotide + Piperideine => 5-Aminopentanoate + proton + Nicotinamide adenine dinucleotide - reduced  (cytosol)

16. dihydrodipicolinate synthase
   L-Aspartate 4-semialdehyde + pyruvate => 2,3-Dihydrodipicolinate + 2 Water + proton  (cytosol)
   Genes: 469618.3.peg.2648 or 469618.3.peg.697

17. dihydrodipicolinate reductase (NADPH), EC 1.3.1.26
   2,3-Dihydrodipicolinate + proton + Nicotinamide adenine dinucleotide phosphate - reduced => Nicotinamide adenine dinucleotide phosphate + 2,3,4,5-Tetrahydrodipicolinate  (cytosol)
   Genes: 469618.3.peg.2649

18. L-2-Amino-6-oxopimelate conversion to 2,3,4,5-Tetrahydrodipicolinate (spontaneous)
   L-2-Amino-6-oxopimelate => Water + proton + 2,3,4,5-Tetrahydrodipicolinate  (cytosol)

Subsystem: Lysine metabolism